One subsystem of Roseibacterium-elongatum (paromita98/RECONSTRUCTION-OF-GENOME-SCALE-METABOLIC-MODEL), a genome-scale metabolic model of Roseicyclus elongatus: 5 reactions and 13 genes.

1. Benzaldehyde:NAD+ oxidoreductase, EC 1.2.1.29
   H2O + NAD + Benzaldehyde <=> 2 H+ + NADH + Benzoate  (cytosol)
   Genes: NZ_CP004372_1_1262286_1260907 or NZ_CP004372_1_2198510_2197071 or NZ_CP004372_1_3537400_3535985 or NZ_CP004372_1_561590_560148 or NZ_CP004372_1_776143_774692

2. Gentisate aldehyde:NAD+ oxidoreductase, EC 1.2.1.29
   H2O + NAD + Gentisate aldehyde <=> 2 H+ + NADH + Gentisate  (cytosol)
   Genes: NZ_CP004372_1_1262262_1260847 or NZ_CP004372_1_2198519_2197092 or NZ_CP004372_1_3537424_3536006 or NZ_CP004372_1_561590_560148 or NZ_CP004372_1_776143_774692

3. 4-Hydroxyphenylacetaldehyde:NAD+ oxidoreductase, EC 1.2.1.29
   H2O + NAD + 4-Hydroxyphenylacetaldehyde <=> 2 H+ + NADH + 4-Hydroxyphenylacetate  (cytosol)
   Genes: NZ_CP004372_1_1262262_1260847 or NZ_CP004372_1_1632638_1631514 or NZ_CP004372_1_2198519_2197092 or NZ_CP004372_1_3537403_3535997 or NZ_CP004372_1_561590_560148 or NZ_CP004372_1_776122_774692

4. 3,4-Dihydroxyphenylacetaldehyde:NAD+ oxidoreductase, EC 1.2.1.3, 1.1.1.70
   H2O + NAD + Protocatechuatealdehyde <=> 2 H+ + NADH + Homoprotocatechuate  (cytosol)
   Genes: NZ_CP004372_1_1262271_1260901 or NZ_CP004372_1_1632638_1631514 or NZ_CP004372_1_2198519_2197092 or NZ_CP004372_1_3537424_3536006 or NZ_CP004372_1_561590_560148 or NZ_CP004372_1_776110_774680

5. p-cumic aldehyde:NAD+ oxidoreductase, EC 1.2.1.29
   H2O + NAD + Cuminaldehyde <=> 2 H+ + NADH + p-Cumate  (cytosol)
   Genes: NZ_CP004372_1_1262262_1260847 or NZ_CP004372_1_2198519_2197092 or NZ_CP004372_1_3537424_3536006 or NZ_CP004372_1_561590_560148 or NZ_CP004372_1_776143_774692

Genes: NZ_CP004372_1_1262286_1260907, NZ_CP004372_1_2198510_2197071, NZ_CP004372_1_3537400_3535985, NZ_CP004372_1_561590_560148, NZ_CP004372_1_776143_774692, NZ_CP004372_1_1262262_1260847, NZ_CP004372_1_2198519_2197092, NZ_CP004372_1_3537424_3536006, NZ_CP004372_1_1632638_1631514, NZ_CP004372_1_3537403_3535997, NZ_CP004372_1_776122_774692, NZ_CP004372_1_1262271_1260901, NZ_CP004372_1_776110_774680

Subsystem: p-cymene degradation to p-cumate